Model Exported from COBRA Toolbox (emilpaulitz/PCM): MetaCyc:sucrose biosynthesis I (from photosynthesis)
Organism: an organism or community that the file does not name
7 reactions and 9 genes.

reaction | equation | compartment | EC | gene rule | PMID
R00762: D-Fructose-1,6-bisphosphate 1-phosphohydrolase | H2O, water + Fructose 1,6-bisphosphate -> Orthophosphate + 2 H+, proton + D-Fructose 6-phosphate | chloroplast | 3.1.3.11 | ATTul_0_3G49050 | -
R01061: D-glyceraldehyde-3-phosphate:NAD+ oxidoreductase (phosphorylating) | NAD+ + Orthophosphate + Glyceraldehyde 3-phosphate <-> NADH + H+, proton + 3-Phospho-D-glyceroyl phosphate | chloroplast | 1.2.1.12, 1.2.1.59 | ATTul_0_1G25090 or ATTul_0_1G71750 | -
R01068: D-fructose-1,6-bisphosphate D-glyceraldehyde-3-phosphate-lyase (glycerone-phosphate-forming) | Fructose 1,6-bisphosphate <-> 4 H+, proton + glycerone phosphate + Glyceraldehyde 3-phosphate | chloroplast | 4.1.2.13 | ATTul_0_2G10320 or ATTul_0_2G21350 or ATTul_0_4G46450 | -
R01512: ATP:3-phospho-D-glycerate 1-phosphotransferase | Adenosine 5-triphosphate + 3-Phosphoglycerate <-> Adenosine 5-diphosphate + 3-Phospho-D-glyceroyl phosphate | chloroplast | 2.7.2.3 | ATTul_0_1G51580 or ATTul_0_3G21570 | -
R02740: alpha-D-Glucose 6-phosphate ketol-isomerase | alpha-D-Glucose 6-phosphate <-> D-Fructose 6-phosphate | chloroplast | 5.3.1.9 | ATTul_0_4G31990 | -
R00766: UDP-glucose:D-fructose-6-phosphate 2-alpha-D-glucosyltransferase | UDP-Glucose + D-Fructose 6-phosphate -> Uridine diphosphate + H+, proton + Sucrose 6'-phosphate | chloroplast | 2.4.1.14 | - | -
R00805: sucrose-6F-phosphate phosphohydrolase | H2O, water + Sucrose 6'-phosphate -> Orthophosphate + 2 H+, proton + Sucrose | chloroplast | 3.1.3.24 | - | -